Cardiolipin Biosynthesis CL(i-14:0/18:0/19:0/22:0) (PW241970)

Organism: Homo sapiens
Category: Metabolic

Description:
Cardiolipin (CL) is an important component of the inner mitochondrial membrane where it constitutes about 20% of the total lipid composition. It is essential for the optimal function of numerous enzymes that are involved in mitochondrial energy metabolism (Wikipedia). Cardiolipin biosynthesis occurs mainly in the mitochondria, but there also exists an alternative synthesis route for CDP-diacylglycerol that takes place in the endoplasmic reticulum. This second route may supplement this pathway. All membrane-localized enzymes are coloured dark green in the image. First, dihydroxyacetone phosphate (or glycerone phosphate) from glycolysis is used by the cytosolic enzyme glycerol-3-phosphate dehydrogenase [NAD(+)] to synthesize sn-glycerol 3-phosphate. Second, the mitochondrial outer membrane enzyme glycerol-3-phosphate acyltransferase esterifies an acyl-group to the sn-1 position of sn-glycerol 3-phosphate to form 1-acyl-sn-glycerol 3-phosphate (lysophosphatidic acid or LPA). Third, the enzyme 1-acyl-sn-glycerol-3-phosphate acyltransferase converts LPA into phosphatidic acid (PA or 1,2-diacyl-sn-glycerol 3-phosphate) by esterifying an acyl-group to the sn-2 position of the glycerol backbone. PA is then transferred to the inner mitochondrial membrane to continue cardiolipin synthesis. Fourth, magnesium-dependent phosphatidate cytidylyltransferase catalyzes the conversion of PA into CDP-diacylglycerol. Fifth, CDP-diacylglycerol--glycerol-3-phosphate 3-phosphatidyltransferase synthesizes phosphatidylglycerophosphate (PGP). Sixth, phosphatidylglycerophosphatase and protein-tyrosine phosphatase dephosphorylates PGP to form phosphatidylglycerol (PG). Last, cardiolipin synthase catalyzes the synthesis of cardiolipin by transferring a phosphatidyl group from a second CDP-diacylglycerol to PG. It requires a divalent metal cation cofactor.

Proteins:
Glycerol-3-phosphate dehydrogenase [NAD(+)], cytoplasmic (GPD1, P21695); 1-Acyl-sn-glycerol-3-phosphate acyltransferase epsilon (AGPAT5, Q9NUQ2); Phosphatidate cytidylyltransferase 2 (CDS2, O95674); CDP-diacylglycerol--glycerol-3-phosphate 3-phosphatidyltransferase, mitochondrial (PGS1, Q32NB8); Phosphatidylglycerophosphatase and protein-tyrosine phosphatase 1 (PTPMT1, Q8WUK0); Cardiolipin synthase (CRLS1, Q9UJA2); Glycerol-3-phosphate acyltransferase

Genes in the diagram:
GPAM

Metabolites:
Coenzyme A; Cytidine monophosphate; Cytidine triphosphate; Dihydroxyacetone phosphate; Glycerol 3-phosphate; Hydrogen Ion; Isotetradecanoyl-CoA; LysoPA(i-14:0/0:0); NAD; NADH; PG(16:0/16:0); Phosphate; Pyrophosphate; Stearoyl-CoA; Water

Reactions among these elements:
1. Dihydroxyacetone phosphate + NADH => Glycerol 3-phosphate + NAD; catalysed by Glycerol-3-phosphate dehydrogenase [NAD(+)], cytoplasmic (GPD1)
2. Isotetradecanoyl-CoA + Glycerol 3-phosphate => Coenzyme A + LysoPA(i-14:0/0:0); catalysed by Glycerol-3-phosphate acyltransferase (GPAM)

References:
PMID 16678169, PMID 21173190, PMID 22409430, PMID 18238778